Glycine, serine and threonine metabolism - Bacillus spizizenii TU-B-10
KEGG pathway bst00260
Organism: Bacillus spizizenii TU-B-10 (Prokaryotes > Bacteria > Bacilli > Bacillus)
Genes are placed on KEGG's reference pathway by orthology. The organism may not use every step.
Class: Metabolism > Amino acid metabolism

Serine is derived from 3-phospho-D-glycerate, an intermediate of glycolysis, and glycine is derived from serine. Threonine is an essential amino acid, which animals cannot synthesize. In bacteria and plants, threonine is derived from aspartate.

## Threonine biosynthesis, aspartate => homoserine => threonine (module M00018, complete in this genome)
(1) L-Aspartate => 4-Phospho-L-aspartate. ATP + L-Aspartate <=> ADP + 4-Phospho-L-aspartate (R00480, EC 2.7.2.4). Catalysed by aspartate kinase: yclM (GYO_0595), GYO_2032, lysC (GYO_3093).
(2) 4-Phospho-L-aspartate => L-Aspartate 4-semialdehyde. L-Aspartate 4-semialdehyde + Orthophosphate + NADP+ <=> 4-Phospho-L-aspartate + NADPH + H+ (R02291, EC 1.2.1.11). Catalysed by aspartate-semialdehyde dehydrogenase: asd (GYO_2031).
(3) L-Aspartate 4-semialdehyde <=> L-Homoserine. L-Homoserine + NAD+ <=> L-Aspartate 4-semialdehyde + NADH + H+ (R01773, EC 1.1.1.3). Catalysed by homoserine dehydrogenase: hom (GYO_3519). Alternatively: L-Homoserine + NADP+ <=> L-Aspartate 4-semialdehyde + NADPH + H+ (R01775, EC 1.1.1.3). Catalysed by homoserine dehydrogenase: hom.
(4) L-Homoserine => O-Phospho-L-homoserine. ATP + L-Homoserine <=> ADP + O-Phospho-L-homoserine (R01771, EC 2.7.1.39). Catalysed by homoserine kinase: thrB (GYO_3517).
(5) O-Phospho-L-homoserine => L-Threonine. O-Phospho-L-homoserine + H2O <=> L-Threonine + Orthophosphate (R01466, EC 4.2.3.1). Catalysed by threonine synthase: GYO_2852, GYO_3518.

## Betaine biosynthesis, choline => betaine (module M00555, complete in this genome)
(1) Choline => Betaine aldehyde. Choline + NAD+ <=> Betaine aldehyde + NADH + H+ (R08557, EC 1.1.1.1). Catalysed by choline dehydrogenase: GYO_3383. Alternatively: Choline + NADP+ <=> Betaine aldehyde + NADPH + H+ (R08558, EC 1.1.1.1). Catalysed by choline dehydrogenase: GYO_3383.
(2) Betaine aldehyde => Betaine. Betaine aldehyde + NAD+ + H2O <=> Betaine + NADH + 2 H+ (R02565, EC 1.2.1.8). Catalysed by betaine-aldehyde dehydrogenase: betB (GYO_3384). Alternatively: Betaine aldehyde + NADP+ + H2O <=> Betaine + NADPH + 2 H+ (R02566, EC 1.2.1.8). Catalysed by betaine-aldehyde dehydrogenase: betB.

## Serine biosynthesis, glycerate-3P => serine (module M00020, complete in this genome)
(1) 3-Phospho-D-glycerate <=> 3-Phosphonooxypyruvate. 3-Phospho-D-glycerate + NAD+ <=> 3-Phosphonooxypyruvate + NADH + H+ (R01513, EC 1.1.1.95). Catalysed by D-3-phosphoglycerate dehydrogenase / 2-oxoglutarate reductase: GYO_2234, serA (GYO_2539).
(2) 3-Phosphonooxypyruvate <=> O-Phospho-L-serine. O-Phospho-L-serine + 2-Oxoglutarate <=> 3-Phosphonooxypyruvate + L-Glutamate (R04173, EC 2.6.1.52). Catalysed by phosphoserine aminotransferase: serC (GYO_1296).
(3) O-Phospho-L-serine => L-Serine. O-Phospho-L-serine + H2O <=> L-Serine + Orthophosphate (R00582, EC 3.1.3.3). Catalysed by phosphoserine phosphatase: GYO_3144.

## Glycine cleavage system (module M00621, complete in this genome)
(1) Glycine + Lipoylprotein <=> [Protein]-S8-aminomethyldihydrolipoyllysine + CO2 (R03425, EC 1.4.4.2). Catalysed by glycine cleavage system P protein (glycine dehydrogenase) subunit 1: GYO_2716; glycine cleavage system P protein (glycine dehydrogenase) subunit 2: GYO_2715.
(2) [Protein]-S8-aminomethyldihydrolipoyllysine + Tetrahydrofolate <=> Dihydrolipoylprotein + 5,10-Methylenetetrahydrofolate + Ammonia (R04125, EC 2.1.2.10). Catalysed by glycine cleavage system T protein (aminomethyltransferase): gcvT (GYO_2717).
(3) Dihydrolipoylprotein => Lipoylprotein. Dihydrolipoylprotein + NAD+ <=> Lipoylprotein + NADH + H+ (R03815, EC 1.8.1.4). Catalysed by dihydrolipoyl dehydrogenase: GYO_1078, GYO_1800, GYO_2651.
(4) From the substrate of step 2: Glycine + Tetrahydrofolate => Ammonia + 5,10-Methylenetetrahydrofolate. Glycine + Tetrahydrofolate + NAD+ <=> 5,10-Methylenetetrahydrofolate + Ammonia + CO2 + NADH + H+ (R01221, EC 1.4.1.27). Catalysed by glycine cleavage system P protein (glycine dehydrogenase) subunit 1: GYO_2716; glycine cleavage system P protein (glycine dehydrogenase) subunit 2: GYO_2715; dihydrolipoyl dehydrogenase: GYO_1078, GYO_1800, GYO_2651; glycine cleavage system T protein (aminomethyltransferase): gcvT; glycine cleavage system H protein: gcvH (GYO_3582).

## Further reactions
- Glycine <=> L-Serine. 5,10-Methylenetetrahydrofolate + Glycine + H2O <=> Tetrahydrofolate + L-Serine (R00945, EC 2.1.2.1). Catalysed by glycine hydroxymethyltransferase: GYO_4065.
- L-Serine => Pyruvate. L-Serine <=> Pyruvate + Ammonia (R00220, EC 4.3.1.17, 4.3.1.19). Catalysed by L-serine dehydratase: sdaAB (GYO_1935), sdaAA (GYO_1936); threonine dehydratase: ilvA (GYO_2400).
- L-Cystathionine <=> L-Cysteine. L-Cystathionine + H2O <=> L-Cysteine + Ammonia + 2-Oxobutanoate (R01001, EC 4.4.1.1). Catalysed by cystathionine gamma-lyase / homocysteine desulfhydrase: yrhB (GYO_2965).
- Glycine <=> L-2-Amino-3-oxobutanoic acid. Acetyl-CoA + Glycine <=> CoA + L-2-Amino-3-oxobutanoic acid (R00371, EC 2.3.1.29). Catalysed by glycine C-acetyltransferase: GYO_2055.
- L-Threonine => 2-Oxobutanoate. L-Threonine <=> 2-Oxobutanoate + Ammonia (R00996, EC 4.3.1.19). Catalysed by threonine dehydratase: ilvA.
- L-Threonine => L-2-Amino-3-oxobutanoic acid. L-Threonine + NAD+ <=> L-2-Amino-3-oxobutanoic acid + NADH + H+ (R01465, EC 1.1.1.103). Catalysed by threonine 3-dehydrogenase: tdh (GYO_2054).
- L-Serine <=> D-Serine (R00589, EC 5.1.1.10). Catalysed by amino-acid racemase: GYO_3777.
- D-Serine <=> Pyruvate. D-Serine <=> Pyruvate + Ammonia (R00221, EC 4.3.1.18). Catalysed by D-serine dehydratase: dsdA (GYO_2620).
- L-Serine => Phosphatidylserine. CDP-diacylglycerol + L-Serine <=> CMP + Phosphatidylserine (R01800, EC 2.7.8.8). Catalysed by CDP-diacylglycerol---serine O-phosphatidyltransferase: pssA (GYO_0426).
- L-Serine => L-Tryptophan. L-Serine + Indoleglycerol phosphate <=> L-Tryptophan + D-Glyceraldehyde 3-phosphate + H2O (R02722, EC 4.2.1.20). Catalysed by tryptophan synthase alpha chain: trpA (GYO_2490); tryptophan synthase beta chain: trpB (GYO_2491).
- D-Glycerate <=> Hydroxypyruvate. D-Glycerate + NAD+ <=> Hydroxypyruvate + NADH + H+ (R01388, EC 1.1.1.81). Catalysed by glyoxylate/hydroxypyruvate/2-ketogluconate reductase: GYO_3802.
- D-Glycerate <=> Hydroxypyruvate. D-Glycerate + NADP+ <=> Hydroxypyruvate + NADPH + H+ (R01392, EC 1.1.1.79, 1.1.1.81). Catalysed by glyoxylate/hydroxypyruvate/2-ketogluconate reductase: GYO_3802.
- D-Glycerate => 2-Phospho-D-glycerate. D-Glycerate + ATP <=> 2-Phospho-D-glycerate + ADP (R08572, EC 2.7.1.165). Catalysed by glycerate 2-kinase: GYO_4407.
- 2-Phospho-D-glycerate <=> 3-Phospho-D-glycerate (R01518, EC 5.4.2.12). Catalysed by 2,3-bisphosphoglycerate-independent phosphoglycerate mutase: gpmI (GYO_3714).

## Modules complete in this genome
- Serine biosynthesis, glycerate-3P => serine (M00020)
- Threonine biosynthesis, aspartate => homoserine => threonine (M00018)
- Betaine biosynthesis, choline => betaine (M00555)
- Glycine cleavage system (M00621)
